One subsystem of Leptolyngbya_sp.O-77 (paromita98/RECONSTRUCTION-OF-GENOME-SCALE-METABOLIC-MODEL), a genome-scale metabolic model of an organism or community that the file does not name: 3 reactions and 4 genes.

1. Chorismate pyruvatemutase, EC 5.4.99.5
   Chorismate => Prephenate  (cytosol)
   Genes: NZ_AP017367_1_3978707_3977406

2. L-arogenate:2-oxoglutarate aminotransferase, EC 2.6.1.78
   Oxaloacetate + Pretyrosine <=> L-Aspartate + Prephenate  (cytosol)
   Genes: NZ_AP017367_1_1030362_1029211 or NZ_AP017367_1_4654066_4652891 or NZ_AP017367_1_504158_505339

3. L-arogenate:2-oxoglutarate aminotransferase, EC 2.6.1.79
   2-Oxoglutarate + Pretyrosine <=> L-Glutamate + Prephenate  (cytosol)
   Genes: NZ_AP017367_1_1030362_1029211

Subsystem: L-tyrosine biosynthesis III